1965562.0 (lanl/friendlyNets): Valine, leucine and isoleucine biosynthesis
Organism: Lachnoclostridium sp. An14
10 reactions and 9 genes.
The model file names no subsystems; reactions are grouped by the subsystem or pathway that their identifiers have in BiGG, VMH, KEGG or MetaCyc, so a group may be only a fragment of its pathway.

- H2O + Acetyl-CoA + 3-Methyl-2-oxobutanoate → 2-Isopropylmalate + CoA + H+ in the cytosol. acetyl-CoA:3-methyl-2-oxobutanoate C-acetyltransferase (thioester-hydrolysing, carboxymethyl-forming) (EC 2.3.3.13, 4.1.3.12), encoded by WP_087221048.1.
- 2-Isopropylmalate ⇌ H2O + 2-Isopropylmaleate in the cytosol. 2-Isopropylmalate hydro-lyase (EC 4.2.1.33), encoded by WP_087221051.1 or (WP_087221054.1 and WP_087221051.1) or WP_087221054.1.
- 3-Isopropylmalate ⇌ 2-Isopropylmaleate + H2O in the cytosol. 3-Isopropylmalate hydro-lyase (EC 4.2.1.33), encoded by WP_087221051.1 or (WP_087221054.1 and WP_087221051.1) or WP_087221054.1.
- 2,3-Dihydroxy-3-methylvalerate + NADP ⇌ (R)-3-Hydroxy-3-methyl-2-oxopentanoate + NADPH + H+ in the cytosol. (R)-2,3-Dihydroxy-3-methylpentanoate:NADP+ oxidoreductase (isomerizing) (EC 1.1.1.86), encoded by WP_087222200.1.
- NAD + 3-Isopropylmalate ⇌ 2-isopropyl-3-oxosuccinate + NADH + H+ in the cytosol. 3-Isopropylmalate:NAD+ oxidoreductase (EC 1.1.1.85), encoded by WP_087221057.1.
- H+ + 2-isopropyl-3-oxosuccinate → CO2 + 4MOP in the cytosol. 2-Oxo-4-methyl-3-carboxypentanoate decarboxylation, no gene assigned.
- 2,3-Dihydroxy-3-methylvalerate → H2O + 3MOP in the cytosol. (R)-2,3-Dihydroxy-3-methylpentanoate hydro-lyase (EC 4.2.1.9), encoded by WP_087222194.1 or WP_087223733.1.
- NADH + CO2 + 2-Oxobutyrate ⇌ D-erythro-3-Methylmalate + NAD in the cytosol. (2R,3S)-3-methylmalate:NAD+ oxidoreductase (EC 1.1.1.85), encoded by WP_087221057.1.
- NADP + 2,3-Dihydroxy-isovalerate ⇌ 2-Oxo-3-hydroxyisovalerate + NADPH + H+ in the cytosol. (R)-2,3-Dihydroxy-3-methylbutanoate:NADP+ oxidoreductase (isomerizing) (EC 1.1.1.86), encoded by WP_087222200.1.
- Pyruvate + H+ + 2-Oxobutyrate → 2-Aceto-2-hydroxybutanoate + CO2 in the cytosol. pyruvate:2-oxobutanoate acetaldehydetransferase (decarboxylating) (EC 2.2.1.6), encoded by WP_087222196.1 or WP_087222198.1.